Pathway: Fatty acid metabolism - Lelliottia jeotgali
KEGG pathway lef01212
Organism: Lelliottia jeotgali (Prokaryotes > Bacteria > Enterobacteria > Lelliottia)
Genes are placed on KEGG's reference pathway by orthology. The organism may not use every step.
Class: Pathway map

## Fatty acid biosynthesis, elongation (module M00083, complete in this genome)
Step 1: Acetyl-[acyl-carrier protein] + Malonyl-[acyl-carrier protein] => Acetoacetyl-[acp]. Acetyl-[acyl-carrier protein] + Malonyl-[acyl-carrier protein] <=> Acetoacetyl-[acp] + CO2 + Acyl-carrier protein (R04355, EC 2.3.1.179, 2.3.1.41). Catalysed by 3-oxoacyl-[acyl-carrier-protein] synthase I: LJPFL01_2945, LJPFL01_4000; 3-oxoacyl-[acyl-carrier-protein] synthase II: LJPFL01_1631, LJPFL01_4003.
Step 2: Acetoacetyl-[acp] => (3R)-3-Hydroxybutanoyl-[acyl-carrier protein]. (3R)-3-Hydroxybutanoyl-[acyl-carrier protein] + NADP+ <=> Acetoacetyl-[acp] + NADPH + H+ (R04533, EC 1.1.1.100). Catalysed by 3-oxoacyl-[acyl-carrier protein] reductase: LJPFL01_1174, LJPFL01_1629, LJPFL01_2403, LJPFL01_4002.
Step 3: (3R)-3-Hydroxybutanoyl-[acyl-carrier protein] => But-2-enoyl-[acyl-carrier protein]. (3R)-3-Hydroxybutanoyl-[acyl-carrier protein] <=> But-2-enoyl-[acyl-carrier protein] + H2O (R04428, EC 4.2.1.59). Catalysed by 3-hydroxyacyl-[acyl-carrier protein] dehydratase / trans-2-decenoyl-[acyl-carrier protein] isomerase: LJPFL01_1504; 3-hydroxyacyl-[acyl-carrier-protein] dehydratase: LJPFL01_0807.
Step 4: But-2-enoyl-[acyl-carrier protein] => Butyryl-[acp]. Butyryl-[acp] + NAD+ <=> But-2-enoyl-[acyl-carrier protein] + NADH + H+ (R04429, EC 1.3.1.9). Catalysed by enoyl-[acyl-carrier protein] reductase I: LJPFL01_2291. Alternatively: Butyryl-[acp] + NADP+ <=> But-2-enoyl-[acyl-carrier protein] + NADPH + H+ (R04430, EC 1.3.1.10). Catalysed by enoyl-[acyl-carrier protein] reductase I: LJPFL01_2291.
Step 5: Butyryl-[acp] + Malonyl-[acyl-carrier protein] => 3-Oxohexanoyl-[acp]. Butyryl-[acp] + Malonyl-[acyl-carrier protein] <=> 3-Oxohexanoyl-[acp] + CO2 + Acyl-carrier protein (R04952, EC 2.3.1.179, 2.3.1.41). Catalysed by 3-oxoacyl-[acyl-carrier-protein] synthase I: LJPFL01_2945, LJPFL01_4000; 3-oxoacyl-[acyl-carrier-protein] synthase II: LJPFL01_1631, LJPFL01_4003.
Step 6: 3-Oxohexanoyl-[acp] => (3R)-3-Hydroxyhexanoyl-[acyl-carrier protein]. (3R)-3-Hydroxyhexanoyl-[acyl-carrier protein] + NADP+ <=> 3-Oxohexanoyl-[acp] + NADPH + H+ (R04953, EC 1.1.1.100). Catalysed by 3-oxoacyl-[acyl-carrier protein] reductase: LJPFL01_1174, LJPFL01_1629, LJPFL01_2403, LJPFL01_4002.
Step 7: (3R)-3-Hydroxyhexanoyl-[acyl-carrier protein] => trans-Hex-2-enoyl-[acp]. (3R)-3-Hydroxyhexanoyl-[acyl-carrier protein] <=> trans-Hex-2-enoyl-[acp] + H2O (R04954, EC 4.2.1.59). Catalysed by 3-hydroxyacyl-[acyl-carrier protein] dehydratase / trans-2-decenoyl-[acyl-carrier protein] isomerase: LJPFL01_1504; 3-hydroxyacyl-[acyl-carrier-protein] dehydratase: LJPFL01_0807.
Step 8: trans-Hex-2-enoyl-[acp] => Hexanoyl-[acp]. Hexanoyl-[acp] + NAD+ <=> trans-Hex-2-enoyl-[acp] + NADH + H+ (R04955, EC 1.3.1.9). Catalysed by enoyl-[acyl-carrier protein] reductase I: LJPFL01_2291. Alternatively: Hexanoyl-[acp] + NADP+ <=> trans-Hex-2-enoyl-[acp] + NADPH + H+ (R04956, EC 1.3.1.10). Catalysed by enoyl-[acyl-carrier protein] reductase I: LJPFL01_2291.
Step 9: Hexanoyl-[acp] + Malonyl-[acyl-carrier protein] => 3-Oxooctanoyl-[acp]. Hexanoyl-[acp] + Malonyl-[acyl-carrier protein] <=> 3-Oxooctanoyl-[acp] + CO2 + Acyl-carrier protein (R04957, EC 2.3.1.179, 2.3.1.41). Catalysed by 3-oxoacyl-[acyl-carrier-protein] synthase I: LJPFL01_2945, LJPFL01_4000; 3-oxoacyl-[acyl-carrier-protein] synthase II: LJPFL01_1631, LJPFL01_4003.
Step 10: 3-Oxooctanoyl-[acp] => (3R)-3-Hydroxyoctanoyl-[acyl-carrier protein]. (3R)-3-Hydroxyoctanoyl-[acyl-carrier protein] + NADP+ <=> 3-Oxooctanoyl-[acp] + NADPH + H+ (R04536, EC 1.1.1.100). Catalysed by 3-oxoacyl-[acyl-carrier protein] reductase: LJPFL01_1174, LJPFL01_1629, LJPFL01_2403, LJPFL01_4002.
Step 11: (3R)-3-Hydroxyoctanoyl-[acyl-carrier protein] => trans-Oct-2-enoyl-[acp]. (3R)-3-Hydroxyoctanoyl-[acyl-carrier protein] <=> trans-Oct-2-enoyl-[acp] + H2O (R04537, EC 4.2.1.59). Catalysed by 3-hydroxyacyl-[acyl-carrier protein] dehydratase / trans-2-decenoyl-[acyl-carrier protein] isomerase: LJPFL01_1504; 3-hydroxyacyl-[acyl-carrier-protein] dehydratase: LJPFL01_0807.
Step 12: trans-Oct-2-enoyl-[acp] => Octanoyl-[acp]. Octanoyl-[acp] + NAD+ <=> trans-Oct-2-enoyl-[acp] + NADH + H+ (R04958, EC 1.3.1.9). Catalysed by enoyl-[acyl-carrier protein] reductase I: LJPFL01_2291. Alternatively: Octanoyl-[acp] + NADP+ <=> trans-Oct-2-enoyl-[acp] + NADPH + H+ (R04959, EC 1.3.1.10). Catalysed by enoyl-[acyl-carrier protein] reductase I: LJPFL01_2291.
Step 13: Octanoyl-[acp] + Malonyl-[acyl-carrier protein] => 3-Oxodecanoyl-[acp]. Octanoyl-[acp] + Malonyl-[acyl-carrier protein] <=> 3-Oxodecanoyl-[acp] + CO2 + Acyl-carrier protein (R04960, EC 2.3.1.179, 2.3.1.41). Catalysed by 3-oxoacyl-[acyl-carrier-protein] synthase I: LJPFL01_2945, LJPFL01_4000; 3-oxoacyl-[acyl-carrier-protein] synthase II: LJPFL01_1631, LJPFL01_4003.
Step 14: 3-Oxodecanoyl-[acp] => (3R)-3-Hydroxydecanoyl-[acyl-carrier protein]. (3R)-3-Hydroxydecanoyl-[acyl-carrier protein] + NADP+ <=> 3-Oxodecanoyl-[acp] + NADPH (R04534, EC 1.1.1.100). Catalysed by 3-oxoacyl-[acyl-carrier protein] reductase: LJPFL01_1174, LJPFL01_1629, LJPFL01_2403, LJPFL01_4002.
Step 15: (3R)-3-Hydroxydecanoyl-[acyl-carrier protein] => trans-Dec-2-enoyl-[acp]. (3R)-3-Hydroxydecanoyl-[acyl-carrier protein] <=> trans-Dec-2-enoyl-[acp] + H2O (R04535, EC 4.2.1.59). Catalysed by 3-hydroxyacyl-[acyl-carrier protein] dehydratase / trans-2-decenoyl-[acyl-carrier protein] isomerase: LJPFL01_1504; 3-hydroxyacyl-[acyl-carrier-protein] dehydratase: LJPFL01_0807.
Step 16: trans-Dec-2-enoyl-[acp] => Decanoyl-[acp]. Decanoyl-[acp] + NAD+ <=> trans-Dec-2-enoyl-[acp] + NADH + H+ (R04961, EC 1.3.1.9). Catalysed by enoyl-[acyl-carrier protein] reductase I: LJPFL01_2291. Alternatively: Decanoyl-[acp] + NADP+ <=> trans-Dec-2-enoyl-[acp] + NADPH + H+ (R04962, EC 1.3.1.10). Catalysed by enoyl-[acyl-carrier protein] reductase I: LJPFL01_2291.
Step 17: Decanoyl-[acp] + Malonyl-[acyl-carrier protein] => 3-Oxododecanoyl-[acp]. Decanoyl-[acp] + Malonyl-[acyl-carrier protein] <=> 3-Oxododecanoyl-[acp] + CO2 + Acyl-carrier protein (R04963, EC 2.3.1.179, 2.3.1.41). Catalysed by 3-oxoacyl-[acyl-carrier-protein] synthase I: LJPFL01_2945, LJPFL01_4000; 3-oxoacyl-[acyl-carrier-protein] synthase II: LJPFL01_1631, LJPFL01_4003.
Step 18: 3-Oxododecanoyl-[acp] => (3R)-3-Hydroxydodecanoyl-[acyl-carrier protein]. (3R)-3-Hydroxydodecanoyl-[acyl-carrier protein] + NADP+ <=> 3-Oxododecanoyl-[acp] + NADPH + H+ (R04964, EC 1.1.1.100). Catalysed by 3-oxoacyl-[acyl-carrier protein] reductase: LJPFL01_1174, LJPFL01_1629, LJPFL01_2403, LJPFL01_4002.
Step 19: (3R)-3-Hydroxydodecanoyl-[acyl-carrier protein] => trans-Dodec-2-enoyl-[acp]. (3R)-3-Hydroxydodecanoyl-[acyl-carrier protein] <=> trans-Dodec-2-enoyl-[acp] + H2O (R04965, EC 4.2.1.59). Catalysed by 3-hydroxyacyl-[acyl-carrier protein] dehydratase / trans-2-decenoyl-[acyl-carrier protein] isomerase: LJPFL01_1504; 3-hydroxyacyl-[acyl-carrier-protein] dehydratase: LJPFL01_0807.
Step 20: trans-Dodec-2-enoyl-[acp] => Dodecanoyl-[acyl-carrier protein]. Dodecanoyl-[acyl-carrier protein] + NAD+ <=> trans-Dodec-2-enoyl-[acp] + NADH + H+ (R04724, EC 1.3.1.9). Catalysed by enoyl-[acyl-carrier protein] reductase I: LJPFL01_2291. Alternatively: Dodecanoyl-[acyl-carrier protein] + NADP+ <=> trans-Dodec-2-enoyl-[acp] + NADPH + H+ (R04725, EC 1.3.1.10). Catalysed by enoyl-[acyl-carrier protein] reductase I: LJPFL01_2291.
Step 21: Dodecanoyl-[acyl-carrier protein] + Malonyl-[acyl-carrier protein] => 3-Oxotetradecanoyl-[acp]. Dodecanoyl-[acyl-carrier protein] + Malonyl-[acyl-carrier protein] <=> 3-Oxotetradecanoyl-[acp] + CO2 + Acyl-carrier protein (R04726, EC 2.3.1.179, 2.3.1.41). Catalysed by 3-oxoacyl-[acyl-carrier-protein] synthase I: LJPFL01_2945, LJPFL01_4000; 3-oxoacyl-[acyl-carrier-protein] synthase II: LJPFL01_1631, LJPFL01_4003.
Step 22: 3-Oxotetradecanoyl-[acp] => (3R)-3-Hydroxytetradecanoyl-[acyl-carrier protein]. (3R)-3-Hydroxytetradecanoyl-[acyl-carrier protein] + NADP+ <=> 3-Oxotetradecanoyl-[acp] + NADPH + H+ (R04566, EC 1.1.1.100). Catalysed by 3-oxoacyl-[acyl-carrier protein] reductase: LJPFL01_1174, LJPFL01_1629, LJPFL01_2403, LJPFL01_4002.
Step 23: (3R)-3-Hydroxytetradecanoyl-[acyl-carrier protein] => trans-Tetradec-2-enoyl-[acp]. (3R)-3-Hydroxytetradecanoyl-[acyl-carrier protein] <=> trans-Tetradec-2-enoyl-[acp] + H2O (R04568, EC 4.2.1.59). Catalysed by 3-hydroxyacyl-[acyl-carrier protein] dehydratase / trans-2-decenoyl-[acyl-carrier protein] isomerase: LJPFL01_1504; 3-hydroxyacyl-[acyl-carrier-protein] dehydratase: LJPFL01_0807.
Step 24: trans-Tetradec-2-enoyl-[acp] => Tetradecanoyl-[acp]. Tetradecanoyl-[acp] + NAD+ <=> trans-Tetradec-2-enoyl-[acp] + NADH + H+ (R04966, EC 1.3.1.9). Catalysed by enoyl-[acyl-carrier protein] reductase I: LJPFL01_2291. Alternatively: Tetradecanoyl-[acp] + NADP+ <=> trans-Tetradec-2-enoyl-[acp] + NADPH + H+ (R04967, EC 1.3.1.10). Catalysed by enoyl-[acyl-carrier protein] reductase I: LJPFL01_2291.
Step 25: Tetradecanoyl-[acp] + Malonyl-[acyl-carrier protein] => 3-Oxohexadecanoyl-[acp]. Tetradecanoyl-[acp] + Malonyl-[acyl-carrier protein] <=> 3-Oxohexadecanoyl-[acp] + CO2 + Acyl-carrier protein (R04968, EC 2.3.1.179, 2.3.1.41). Catalysed by 3-oxoacyl-[acyl-carrier-protein] synthase I: LJPFL01_2945, LJPFL01_4000; 3-oxoacyl-[acyl-carrier-protein] synthase II: LJPFL01_1631, LJPFL01_4003.
Step 26: 3-Oxohexadecanoyl-[acp] => (3R)-3-Hydroxypalmitoyl-[acyl-carrier protein]. (3R)-3-Hydroxypalmitoyl-[acyl-carrier protein] + NADP+ <=> 3-Oxohexadecanoyl-[acp] + NADPH + H+ (R04543, EC 1.1.1.100). Catalysed by 3-oxoacyl-[acyl-carrier protein] reductase: LJPFL01_1174, LJPFL01_1629, LJPFL01_2403, LJPFL01_4002.
Step 27: (3R)-3-Hydroxypalmitoyl-[acyl-carrier protein] => trans-Hexadec-2-enoyl-[acp]. (3R)-3-Hydroxypalmitoyl-[acyl-carrier protein] <=> trans-Hexadec-2-enoyl-[acp] + H2O (R04544, EC 4.2.1.59). Catalysed by 3-hydroxyacyl-[acyl-carrier protein] dehydratase / trans-2-decenoyl-[acyl-carrier protein] isomerase: LJPFL01_1504; 3-hydroxyacyl-[acyl-carrier-protein] dehydratase: LJPFL01_0807.
Step 28: trans-Hexadec-2-enoyl-[acp] => Hexadecanoyl-[acp]. Hexadecanoyl-[acp] + NAD+ <=> trans-Hexadec-2-enoyl-[acp] + NADH + H+ (R04969, EC 1.3.1.9). Catalysed by enoyl-[acyl-carrier protein] reductase I: LJPFL01_2291. Alternatively: Hexadecanoyl-[acp] + NADP+ <=> trans-Hexadec-2-enoyl-[acp] + NADPH + H+ (R04970, EC 1.3.1.10). Catalysed by enoyl-[acyl-carrier protein] reductase I: LJPFL01_2291.

## beta-Oxidation (module M00087, complete in this genome)
Step 1: Palmitoyl-CoA => trans-Hexadec-2-enoyl-CoA. Palmitoyl-CoA + FAD <=> trans-Hexadec-2-enoyl-CoA + FADH2 (R01279, EC 1.3.99.-). Catalysed by acyl-CoA dehydrogenase: LJPFL01_0846.
Step 2: trans-Hexadec-2-enoyl-CoA <=> (S)-3-Hydroxyhexadecanoyl-CoA. (S)-3-Hydroxyhexadecanoyl-CoA <=> trans-Hexadec-2-enoyl-CoA + H2O (R04738, EC 4.2.1.17). Catalysed by enoyl-CoA hydratase: LJPFL01_2005; 3-hydroxyacyl-CoA dehydrogenase / enoyl-CoA hydratase / 3-hydroxybutyryl-CoA epimerase: LJPFL01_2956; 3-hydroxyacyl-CoA dehydrogenase / enoyl-CoA hydratase / 3-hydroxybutyryl-CoA epimerase / enoyl-CoA isomerase: LJPFL01_4065.
Step 3: (S)-3-Hydroxyhexadecanoyl-CoA <=> 3-Oxopalmitoyl-CoA. (S)-3-Hydroxyhexadecanoyl-CoA + NAD+ <=> 3-Oxopalmitoyl-CoA + NADH + H+ (R04737, EC 1.1.1.35). Catalysed by 3-hydroxyacyl-CoA dehydrogenase / enoyl-CoA hydratase / 3-hydroxybutyryl-CoA epimerase: LJPFL01_2956; 3-hydroxyacyl-CoA dehydrogenase / enoyl-CoA hydratase / 3-hydroxybutyryl-CoA epimerase / enoyl-CoA isomerase: LJPFL01_4065.
Step 4: 3-Oxopalmitoyl-CoA <=> Tetradecanoyl-CoA + Acetyl-CoA. Tetradecanoyl-CoA + Acetyl-CoA <=> CoA + 3-Oxopalmitoyl-CoA (R03991, EC 2.3.1.16). Catalysed by acetyl-CoA acyltransferase: LJPFL01_2957, LJPFL01_4066.
Step 5: Tetradecanoyl-CoA => trans-Tetradec-2-enoyl-CoA. Tetradecanoyl-CoA + FAD <=> trans-Tetradec-2-enoyl-CoA + FADH2 (R03990, EC 1.3.99.-). Catalysed by acyl-CoA dehydrogenase: LJPFL01_0846.
Step 6: trans-Tetradec-2-enoyl-CoA <=> (S)-3-Hydroxytetradecanoyl-CoA. (S)-3-Hydroxytetradecanoyl-CoA <=> trans-Tetradec-2-enoyl-CoA + H2O (R04740, EC 4.2.1.17). Catalysed by enoyl-CoA hydratase: LJPFL01_2005; 3-hydroxyacyl-CoA dehydrogenase / enoyl-CoA hydratase / 3-hydroxybutyryl-CoA epimerase: LJPFL01_2956; 3-hydroxyacyl-CoA dehydrogenase / enoyl-CoA hydratase / 3-hydroxybutyryl-CoA epimerase / enoyl-CoA isomerase: LJPFL01_4065.
Step 7: (S)-3-Hydroxytetradecanoyl-CoA <=> 3-Oxotetradecanoyl-CoA. (S)-3-Hydroxytetradecanoyl-CoA + NAD+ <=> 3-Oxotetradecanoyl-CoA + NADH (R04739, EC 1.1.1.35). Catalysed by 3-hydroxyacyl-CoA dehydrogenase / enoyl-CoA hydratase / 3-hydroxybutyryl-CoA epimerase: LJPFL01_2956; 3-hydroxyacyl-CoA dehydrogenase / enoyl-CoA hydratase / 3-hydroxybutyryl-CoA epimerase / enoyl-CoA isomerase: LJPFL01_4065.
Step 8: 3-Oxotetradecanoyl-CoA <=> Lauroyl-CoA + Acetyl-CoA. Lauroyl-CoA + Acetyl-CoA <=> CoA + 3-Oxotetradecanoyl-CoA (R03858, EC 2.3.1.16). Catalysed by acetyl-CoA acyltransferase: LJPFL01_2957, LJPFL01_4066.
Step 9: Lauroyl-CoA => 2-trans-Dodecenoyl-CoA. Lauroyl-CoA + FAD <=> 2-trans-Dodecenoyl-CoA + FADH2 (R03857, EC 1.3.99.-). Catalysed by acyl-CoA dehydrogenase: LJPFL01_0846.
Step 10: 2-trans-Dodecenoyl-CoA <=> (S)-3-Hydroxydodecanoyl-CoA. (S)-3-Hydroxydodecanoyl-CoA <=> 2-trans-Dodecenoyl-CoA + H2O (R04170, EC 4.2.1.17). Catalysed by enoyl-CoA hydratase: LJPFL01_2005; 3-hydroxyacyl-CoA dehydrogenase / enoyl-CoA hydratase / 3-hydroxybutyryl-CoA epimerase: LJPFL01_2956; 3-hydroxyacyl-CoA dehydrogenase / enoyl-CoA hydratase / 3-hydroxybutyryl-CoA epimerase / enoyl-CoA isomerase: LJPFL01_4065.
Step 11: (S)-3-Hydroxydodecanoyl-CoA <=> 3-Oxododecanoyl-CoA. (S)-3-Hydroxydodecanoyl-CoA + NAD+ <=> 3-Oxododecanoyl-CoA + NADH + H+ (R04741, EC 1.1.1.35). Catalysed by 3-hydroxyacyl-CoA dehydrogenase / enoyl-CoA hydratase / 3-hydroxybutyryl-CoA epimerase: LJPFL01_2956; 3-hydroxyacyl-CoA dehydrogenase / enoyl-CoA hydratase / 3-hydroxybutyryl-CoA epimerase / enoyl-CoA isomerase: LJPFL01_4065.
Step 12: 3-Oxododecanoyl-CoA <=> Decanoyl-CoA + Acetyl-CoA. Decanoyl-CoA + Acetyl-CoA <=> CoA + 3-Oxododecanoyl-CoA (R04742, EC 2.3.1.16). Catalysed by acetyl-CoA acyltransferase: LJPFL01_2957, LJPFL01_4066.
Step 13: Decanoyl-CoA => trans-Dec-2-enoyl-CoA. Decanoyl-CoA + FAD <=> trans-Dec-2-enoyl-CoA + FADH2 (R04754, EC 1.3.99.-). Catalysed by acyl-CoA dehydrogenase: LJPFL01_0846.
Step 14: trans-Dec-2-enoyl-CoA <=> (S)-Hydroxydecanoyl-CoA. (S)-Hydroxydecanoyl-CoA <=> trans-Dec-2-enoyl-CoA + H2O (R04744, EC 4.2.1.17). Catalysed by enoyl-CoA hydratase: LJPFL01_2005; 3-hydroxyacyl-CoA dehydrogenase / enoyl-CoA hydratase / 3-hydroxybutyryl-CoA epimerase: LJPFL01_2956; 3-hydroxyacyl-CoA dehydrogenase / enoyl-CoA hydratase / 3-hydroxybutyryl-CoA epimerase / enoyl-CoA isomerase: LJPFL01_4065.
Step 15: (S)-Hydroxydecanoyl-CoA <=> 3-Oxodecanoyl-CoA. Reaction R04743. No gene is listed for this step.
Step 16: 3-Oxodecanoyl-CoA <=> Octanoyl-CoA + Acetyl-CoA. Octanoyl-CoA + Acetyl-CoA <=> CoA + 3-Oxodecanoyl-CoA (R03778, EC 2.3.1.16). Catalysed by acetyl-CoA acyltransferase: LJPFL01_2957, LJPFL01_4066.
Step 17: Octanoyl-CoA => trans-Oct-2-enoyl-CoA. Octanoyl-CoA + FAD <=> trans-Oct-2-enoyl-CoA + FADH2 (R03777, EC 1.3.99.-). Catalysed by acyl-CoA dehydrogenase: LJPFL01_0846.
Step 18: trans-Oct-2-enoyl-CoA <=> (S)-3-Hydroxyoctanoyl-CoA. (S)-3-Hydroxyoctanoyl-CoA <=> trans-Oct-2-enoyl-CoA + H2O (R04746, EC 4.2.1.17). Catalysed by enoyl-CoA hydratase: LJPFL01_2005; 3-hydroxyacyl-CoA dehydrogenase / enoyl-CoA hydratase / 3-hydroxybutyryl-CoA epimerase: LJPFL01_2956; 3-hydroxyacyl-CoA dehydrogenase / enoyl-CoA hydratase / 3-hydroxybutyryl-CoA epimerase / enoyl-CoA isomerase: LJPFL01_4065.
Step 19: (S)-3-Hydroxyoctanoyl-CoA <=> 3-Oxooctanoyl-CoA. (S)-3-Hydroxyoctanoyl-CoA + NAD+ <=> 3-Oxooctanoyl-CoA + NADH + H+ (R04745, EC 1.1.1.35). Catalysed by 3-hydroxyacyl-CoA dehydrogenase / enoyl-CoA hydratase / 3-hydroxybutyryl-CoA epimerase: LJPFL01_2956; 3-hydroxyacyl-CoA dehydrogenase / enoyl-CoA hydratase / 3-hydroxybutyryl-CoA epimerase / enoyl-CoA isomerase: LJPFL01_4065.
Step 20: 3-Oxooctanoyl-CoA <=> Hexanoyl-CoA + Acetyl-CoA. Hexanoyl-CoA + Acetyl-CoA <=> CoA + 3-Oxooctanoyl-CoA (R04747, EC 2.3.1.16). Catalysed by acetyl-CoA acyltransferase: LJPFL01_2957, LJPFL01_4066.
Step 21: Hexanoyl-CoA => trans-Hex-2-enoyl-CoA. Hexanoyl-CoA + FAD <=> trans-Hex-2-enoyl-CoA + FADH2 (R04751, EC 1.3.99.-). Catalysed by acyl-CoA dehydrogenase: LJPFL01_0846.
Step 22: trans-Hex-2-enoyl-CoA <=> (S)-Hydroxyhexanoyl-CoA. (S)-Hydroxyhexanoyl-CoA <=> trans-Hex-2-enoyl-CoA + H2O (R04749, EC 4.2.1.17). Catalysed by enoyl-CoA hydratase: LJPFL01_2005; 3-hydroxyacyl-CoA dehydrogenase / enoyl-CoA hydratase / 3-hydroxybutyryl-CoA epimerase: LJPFL01_2956; 3-hydroxyacyl-CoA dehydrogenase / enoyl-CoA hydratase / 3-hydroxybutyryl-CoA epimerase / enoyl-CoA isomerase: LJPFL01_4065.
Step 23: (S)-Hydroxyhexanoyl-CoA <=> 3-Oxohexanoyl-CoA. (S)-Hydroxyhexanoyl-CoA + NAD+ <=> 3-Oxohexanoyl-CoA + NADH + H+ (R04748, EC 1.1.1.35). Catalysed by 3-hydroxyacyl-CoA dehydrogenase / enoyl-CoA hydratase / 3-hydroxybutyryl-CoA epimerase: LJPFL01_2956; 3-hydroxyacyl-CoA dehydrogenase / enoyl-CoA hydratase / 3-hydroxybutyryl-CoA epimerase / enoyl-CoA isomerase: LJPFL01_4065.
Step 24: 3-Oxohexanoyl-CoA <=> Butanoyl-CoA + Acetyl-CoA. Acetyl-CoA + Butanoyl-CoA <=> CoA + 3-Oxohexanoyl-CoA (R01177, EC 2.3.1.16, 2.3.1.9). Catalysed by acetyl-CoA C-acetyltransferase: LJPFL01_3366; acetyl-CoA acyltransferase: LJPFL01_2957, LJPFL01_4066.
Step 25: Butanoyl-CoA <=> Crotonoyl-CoA. Butanoyl-CoA + FAD <=> FADH2 + Crotonoyl-CoA (R01175, EC 1.3.99.-). Catalysed by acyl-CoA dehydrogenase: LJPFL01_0846.
Step 26: Crotonoyl-CoA <=> (S)-3-Hydroxybutanoyl-CoA. (S)-3-Hydroxybutanoyl-CoA <=> Crotonoyl-CoA + H2O (R03026, EC 4.2.1.17). Catalysed by enoyl-CoA hydratase: LJPFL01_2005; 3-hydroxyacyl-CoA dehydrogenase / enoyl-CoA hydratase / 3-hydroxybutyryl-CoA epimerase: LJPFL01_2956; 3-hydroxyacyl-CoA dehydrogenase / enoyl-CoA hydratase / 3-hydroxybutyryl-CoA epimerase / enoyl-CoA isomerase: LJPFL01_4065.
Step 27: (S)-3-Hydroxybutanoyl-CoA <=> Acetoacetyl-CoA. (S)-3-Hydroxybutanoyl-CoA + NAD+ <=> Acetoacetyl-CoA + NADH + H+ (R01975, EC 1.1.1.35). Catalysed by 3-hydroxyacyl-CoA dehydrogenase / enoyl-CoA hydratase / 3-hydroxybutyryl-CoA epimerase: LJPFL01_2956; 3-hydroxyacyl-CoA dehydrogenase / enoyl-CoA hydratase / 3-hydroxybutyryl-CoA epimerase / enoyl-CoA isomerase: LJPFL01_4065.
Step 28: Acetoacetyl-CoA <=> Acetyl-CoA. 2 Acetyl-CoA <=> CoA + Acetoacetyl-CoA (R00238, EC 2.3.1.16, 2.3.1.9). Catalysed by acetyl-CoA C-acetyltransferase: LJPFL01_3366; acetyl-CoA acyltransferase: LJPFL01_2957, LJPFL01_4066.

## Fatty acid biosynthesis, initiation (module M00082, complete in this genome)
Step 1: Acetyl-CoA => Malonyl-CoA. ATP + Acetyl-CoA + HCO3- <=> ADP + Orthophosphate + Malonyl-CoA (R00742, EC 6.4.1.2). Catalysed by acetyl-CoA carboxylase, biotin carboxylase subunit: LJPFL01_3799; acetyl-CoA carboxylase carboxyl transferase subunit alpha: LJPFL01_0812; acetyl-CoA carboxylase carboxyl transferase subunit beta: LJPFL01_2938; acetyl-CoA carboxylase biotin carboxyl carrier protein: LJPFL01_3798.
Step 2: Malonyl-CoA => Malonyl-[acyl-carrier protein]. Malonyl-CoA + Acyl-carrier protein <=> CoA + Malonyl-[acyl-carrier protein] (R01626, EC 2.3.1.39). Catalysed by [acyl-carrier-protein] S-malonyltransferase: LJPFL01_1628.
Step 3: From the substrate of step 1: Acetyl-CoA => Acetyl-[acyl-carrier protein]. Reaction R01624. No gene is listed for this step.
Step 4: Acetyl-[acyl-carrier protein] + Malonyl-[acyl-carrier protein] => Acetoacetyl-[acp]. Reaction R04355 (LJPFL01_2945, LJPFL01_4000, LJPFL01_1631, LJPFL01_4003), as in step 1 of module M00083.
- Alternative to steps 3-4: Acetyl-CoA + Malonyl-[acyl-carrier protein] => Acetoacetyl-[acp]. Acetyl-CoA + Malonyl-[acyl-carrier protein] <=> Acetoacetyl-[acp] + CoA + CO2 (R10707, EC 2.3.1.180). Catalysed by 3-oxoacyl-[acyl-carrier-protein] synthase III: LJPFL01_1627.

## Further reactions
- Hexadecanoic acid => Palmitoyl-CoA. ATP + Hexadecanoic acid + CoA <=> AMP + Palmitoyl-CoA + Diphosphate (R01280, EC 6.2.1.3). Catalysed by long-chain-fatty-acid---CoA ligase: LJPFL01_2438.
- Hexadecanoyl-[acp] => 3-Oxostearoyl-[acp]. Hexadecanoyl-[acp] + Malonyl-[acyl-carrier protein] <=> 3-Oxostearoyl-[acp] + Acyl-carrier protein + CO2 (R07762, EC 2.3.1.179, 2.3.1.41). Catalysed by 3-oxoacyl-[acyl-carrier-protein] synthase I: LJPFL01_2945, LJPFL01_4000; 3-oxoacyl-[acyl-carrier-protein] synthase II: LJPFL01_1631, LJPFL01_4003.
- 3-Oxostearoyl-[acp] => (3R)-3-Hydroxyoctadecanoyl-[acyl-carrier protein]. 3-Oxostearoyl-[acp] + NADPH + H+ <=> (3R)-3-Hydroxyoctadecanoyl-[acyl-carrier protein] + NADP+ (R07763, EC 1.1.1.100). Catalysed by 3-oxoacyl-[acyl-carrier protein] reductase: LJPFL01_1174, LJPFL01_1629, LJPFL01_2403, LJPFL01_4002.
- (3R)-3-Hydroxyoctadecanoyl-[acyl-carrier protein] => (2E)-Octadecenoyl-[acp]. (3R)-3-Hydroxyoctadecanoyl-[acyl-carrier protein] <=> (2E)-Octadecenoyl-[acp] + H2O (R07764, EC 2.3.1.-, 4.2.1.-). Catalysed by 3-hydroxyacyl-[acyl-carrier-protein] dehydratase: LJPFL01_0807.
- (2E)-Octadecenoyl-[acp] => Octadecanoyl-[acyl-carrier protein]. (2E)-Octadecenoyl-[acp] + NADH + H+ <=> Octadecanoyl-[acyl-carrier protein] + NAD+ (R07765, EC 1.3.1.9). Catalysed by enoyl-[acyl-carrier protein] reductase I: LJPFL01_2291.

## Modules complete in this genome
- beta-Oxidation, acyl-CoA synthesis (M00086)
- Fatty acid biosynthesis, initiation (M00082)
- Fatty acid biosynthesis, elongation (M00083)
- beta-Oxidation (M00087)
